# Vancomycin resistance - Staphylococcus aureus 08BA02176 (LA-MRSA)
KEGG pathway saub01502
Organism: Staphylococcus aureus 08BA02176 (LA-MRSA) (Prokaryotes > Bacteria > Bacilli > Staphylococcus)
Projected from a reference pathway through KEGG orthologs, so not all of it need apply to this organism.
Class: Human Diseases > Drug resistance: antimicrobial

[Genes]
C248_2094: D-alanine--D-alanine ligase [K01921; EC 6.3.2.4]
alr (C248_2082): alanine racemase [K01775; EC 5.1.1.1]
dal (C248_1438): putative alanine racemase [K01775; EC 5.1.1.1]
C248_2093: putative UDP-N-acetylmuramoylalanyl-D-glutamyl-2,6-diaminopimelate--D-alanyl-D-alanyl ligase [K01929; EC 6.3.2.10]
mraY (C248_1211): phospho-N-acetylmuramoyl-pentapeptide-transfera se [K01000; EC 2.7.8.13]
murG (C248_1458): N-acetylglucosamine transferase [K02563; EC 2.4.1.227]
